# Sulfur cycle - Opitutaceae bacterium TAV5
KEGG pathway obt01320
Organism: Opitutaceae bacterium TAV5 (Prokaryotes > Bacteria > Verrucomicrobiota > unclassified Opitutaceae)
Projected from a reference pathway through KEGG orthologs, so not all of it need apply to this organism.
Class: Pathway map

[Assimilatory sulfate reduction, sulfate => H2S (module M00176, complete in this genome)]
1) Sulfate => Adenylyl sulfate. ATP + Sulfate <=> Diphosphate + Adenylyl sulfate (R00529, EC 2.7.7.4). Catalysed by sulfate adenylyltransferase subunit 1: OPIT5_15530; sulfate adenylyltransferase subunit 2: OPIT5_15525.
2) Adenylyl sulfate => 3'-Phosphoadenylyl sulfate. ATP + Adenylyl sulfate <=> ADP + 3'-Phosphoadenylyl sulfate (R00509, EC 2.7.1.25). Catalysed by adenylylsulfate kinase: OPIT5_15520.
3) 3'-Phosphoadenylyl sulfate => Sulfite. Thioredoxin + 3'-Phosphoadenylyl sulfate <=> Thioredoxin disulfide + Sulfite + Adenosine 3',5'-bisphosphate (R02021, EC 1.8.4.8). Catalysed by phosphoadenosine phosphosulfate reductase: OPIT5_03930, OPIT5_10670.
4) Sulfite => Hydrogen sulfide. Hydrogen sulfide + 3 NADP+ + 3 H2O <=> Sulfite + 3 NADPH + 3 H+ (R00858, EC 1.8.1.2). Catalysed by sulfite reductase (NADPH) flavoprotein alpha-component: OPIT5_16145, OPIT5_22770; sulfite reductase (NADPH) hemoprotein beta-component: OPIT5_13130. Alternatively: Hydrogen sulfide + 6 Oxidized ferredoxin + 3 H2O <=> Sulfite + 6 Reduced ferredoxin + 6 H+ (R00859, EC 1.8.7.1). Catalysed by sulfite reductase (ferredoxin): OPIT5_23210.

[Further reactions]
- Hydrogen sulfide => L-Cysteine. O-Acetyl-L-serine + Hydrogen sulfide <=> L-Cysteine + Acetate (R00897, EC 2.5.1.47). Catalysed by cysteine synthase: OPIT5_18995, OPIT5_21120, OPIT5_21215, OPIT5_24320, OPIT5_26455.

[Modules complete in this genome]
- Cysteine biosynthesis, serine => cysteine (M00021)
- Assimilatory sulfate reduction, sulfate => H2S (M00176)
